S31_minglc_871_04-11-2021 (andreas-wagner-uzh/community-assembly-2022): Reactions with no subsystem (part 1 of 3)
Organism: an organism or community that the file does not name
753 reactions.

reaction | equation | compartment | EC | gene rule | PMID
ijo1366_ECOLI_1233_NTD8pp | H2O + dGMP => Phosphate + Deoxyguanosine | periplasm | - | - | -
ijo1366_ECOLI_1177_FEROpp | O2 + 4 Fe2+ + 4 H+ => 2 H2O + 4 fe3 | periplasm | - | - | -
ijo1366_ECOLI_1274_PEAMNOpp | H2O + O2 + peamn => h2o2 + pacald + nh4 | periplasm | - | - | -
ijo1366_ECOLI_1251_GLUNpp | H2O + gln-L => glu-L + nh4 | periplasm | - | - | -
ijo1366_ECOLI_1232_NTD3pp | H2O + dcmp => Phosphate + dcyt | periplasm | - | - | -
ijo1366_ECOLI_1308_PLIPA1E180pp | H2O + pe180 => 2agpe180 + H+ + ocdca | periplasm | - | - | -
ijo1366_ECOLI_1252_G2PPpp | H2O + glyc2p => Phosphate + glyc | periplasm | - | - | -
ijo1366_ECOLI_1169_CLPNS140pp | 2 pg140 <=> glyc + clpn140 | periplasm | - | - | -
ijo1366_ECOLI_1170_CLPNS141pp | 2 pg141 <=> glyc + clpn141 | periplasm | - | - | -
ijo1366_ECOLI_1173_CLPNS180pp | 2 pg180 <=> glyc + clpn180 | periplasm | - | - | -
ijo1366_ECOLI_1168_CLPNS120pp | 2 pg120 <=> glyc + clpn120 | periplasm | - | - | -
ijo1366_ECOLI_1174_CLPNS181pp | 2 pg181 <=> glyc + clpn181 | periplasm | - | - | -
ijo1366_ECOLI_1172_CLPNS161pp | 2 pg161 <=> glyc + clpn161 | periplasm | - | - | -
ijo1366_ECOLI_1171_CLPNS160pp | 2 pg160 <=> glyc + clpn160 | periplasm | - | - | -
ijo1366_ECOLI_1222_CLPNH160pp | H2O + clpn160 => H+ + pa160 + pg160 | periplasm | - | - | -
ijo1366_ECOLI_1285_PAPA160pp | H2O + pa160 => 12dgr160 + Phosphate | periplasm | - | - | -
ijo1366_ECOLI_1286_PLIPA2A160pp | H2O + pa160 => 1hdecg3p + H+ + hdca | periplasm | - | - | -
ijo1366_ECOLI_1196_LPLIPAL1A160pp | 1hdecg3p + H2O => H+ + glyc3p + hdca | periplasm | - | - | -
ijo1366_ECOLI_1287_PLIPA1A160pp | H2O + pa160 => 2hdecg3p + hdca | periplasm | - | - | -
ijo1366_ECOLI_1317_PLIPA2G160pp | H2O + pg160 => 1agpg160 + H+ + hdca | periplasm | - | - | -
ijo1366_ECOLI_1190_LPLIPAL1G160pp | 1agpg160 + H2O => H+ + hdca + g3pg | periplasm | - | - | -
ijo1366_ECOLI_1245_GPDDA4pp | H2O + g3pg => H+ + glyc3p + glyc | periplasm | - | - | -
ijo1366_ECOLI_1318_PLIPA1G160pp | H2O + pg160 => 2agpg160 + H+ + hdca | periplasm | - | - | -
ijo1366_BIOMASS_Ec_iJO1366_WT_53p95M: E. coli biomass objective function (iJO1366) - WT - with 53.95 GAM estimate | 0.000223 2-Demethylmenaquinol 8 [cytosol] + 2.5e-05 [2Fe-2S] iron-sulfur cluster [cytosol] + 0.000248 [4Fe-4S] iron-sulfur cluster [cytosol] + 48.7529 H2O [cytosol] + 54.12 ATP [cytosol] + 0.001787 NAD [cytosol] + 4.5e-05 NADH [cytosol] + 0.000335 NADPH [cytosol] + 0.000112 NADP [cytosol] + 0.000168 CoA [cytosol] + 0.000223 FAD [cytosol] + 0.000223 Pyridoxal phosphate [cytosol] + 0.000223 S-Adenosyl-L-methionine [cytosol] + 0.006388 Fe2+ [cytosol] + 0.000279 Acetyl-CoA [cytosol] + 0.255712 L-Glutamate [cytosol] + 0.000223 Heme [cytosol] + 0.000658 Manganese [cytosol] + 0.595297 Glycine [cytosol] + 0.000324 Zn2+ [cytosol] + 0.499149 L-Alanine [cytosol] + 0.209121 GTP [cytosol] + 0.333448 L-Lysine [cytosol] + 0.234232 L-Aspartate [cytosol] + 0.000223 GSH [cytosol] + 0.004126 Sulfate [cytosol] + 0.28742 L-Arginine [cytosol] + 0.129799 CTP [cytosol] + 0.255712 L-Glutamine [cytosol] + 0.209684 L-Serine [cytosol] + 0.000223 TPP [cytosol] + 0.149336 L-Methionine [cytosol] + 0.140101 UTP [cytosol] + 0.004952 Ca2+ [cytosol] + 0.055234 L-Tryptophan [cytosol] + 0.180021 L-Phenylalanine [cytosol] + 0.133993 L-Tyrosine [cytosol] + 3.1e-05 Malonyl-CoA [cytosol] + 9.8e-05 Succinyl-CoA [cytosol] + 0.088988 L-Cysteine [cytosol] + 0.000223 Tetrahydrofolate [cytosol] + 2e-06 btn [cytosol] + 0.437778 L-Leucine [cytosol] + 0.024805 dATP [cytosol] + 0.03327 Putrescine [cytosol] + 0.092056 L-Histidine [cytosol] + 0.000223 5-10-Methylenetetrahydrofolate [cytosol] + 0.214798 L-Proline [cytosol] + 0.234232 L-Asparagine [cytosol] + 2.4e-05 Co2+ [cytosol] + 0.154187 glycogen [cytosol] + 0.411184 L-Valine [cytosol] + 0.246506 L-Threonine [cytosol] + 0.000223 adocbl [cytosol] + 0.000223 10-Formyltetrahydrofolate [cytosol] + 0.18569 K+ [cytosol] + 0.000223 chor [cytosol] + 0.000223 Riboflavin [cytosol] + 0.025612 dGTP [cytosol] + 0.000307 ni2 [cytosol] + 0.008253 Mg [cytosol] + 0.006744 Spermidine [cytosol] + 0.000223 QH2 [cytosol] + 0.282306 L-Isoleucine [cytosol] + 0.000223 5mthf [cytosol] + 0.025612 dCTP [cytosol] + 0.024805 TTP [cytosol] + 0.004952 cl [cytosol] + 0.000223 Siroheme [cytosol] + 0.012379 NH3 [cytosol] + 5.5e-05 udcpdp [cytosol] + 0.000223 Menaquinol [cytosol] + 7e-06 Molybdate [cytosol] + 0.000116 Bis-molybdopterin guanine dinucleotide [cytosol] + 0.002944 clpn160 [periplasm] + 0.00229 clpn161 [periplasm] + 0.00118 clpn181 [periplasm] + 0.008151 colipa [extracellular space] + 0.000674 cu2 [cytosol] + 0.000223 Enterochelin [cytosol] + 0.007428 fe3 [cytosol] + 0.000223 Heme O C49H56FeN4O5 [cytosol] + 3e-06 Lipoate (protein bound) [cytosol] + 7e-06 Molybdopterin cytosine dinucleotide [cytosol] + 7e-06 Molybdopterin guanine dinucleotide [cytosol] + 0.001345 murein3p3p [periplasm] + 0.000605 murein3px4p [periplasm] + 0.005381 murein4p4p [periplasm] + 0.005448 murein4px4p [periplasm] + 0.000673 murein4px4px4p [periplasm] + 0.012366 Phosphatidylethanolamine (dihexadecanoyl, n-C16:0) [cytosol] + 0.031798 pe160 [periplasm] + 0.009618 Phosphatidylethanolamine (dihexadec-9enoyl, n-C16:1) [cytosol] + 0.024732 pe161 [periplasm] + 0.004957 Phosphatidylethanolamine (dioctadec-11-enoyl, n-C18:1) [cytosol] + 0.012747 pe181 [periplasm] + 0.005707 Phosphatidylglycerol (dihexadecanoyl, n-C16:0) [cytosol] + 0.004892 pg160 [periplasm] + 0.004439 Phosphatidylglycerol (dihexadec-9-enoyl, n-C16:1) [cytosol] + 0.003805 pg161 [periplasm] + 0.002288 Phosphatidylglycerol (dioctadec-11-enoyl, n-C18:1) [cytosol] + 0.001961 pg181 [periplasm] => 53.95 ADP [cytosol] + 53.9459 Phosphate [cytosol] + 0.749831 PPi [cytosol] + 53.95 H+ [cytosol] | several | - | - | -
ijo1366_ECOLI_1223_CLPNH161pp | H2O + clpn161 => H+ + pa161 + pg161 | periplasm | - | - | -
ijo1366_ECOLI_1288_PAPA161pp | H2O + pa161 => 12dgr161 + Phosphate | periplasm | - | - | -
ijo1366_ECOLI_1290_PLIPA1A161pp | H2O + pa161 => 2hdec9eg3p + hdcea | periplasm | - | - | -
ijo1366_ECOLI_1289_PLIPA2A161pp | H2O + pa161 => 1hdec9eg3p + H+ + hdcea | periplasm | - | - | -
ijo1366_ECOLI_1195_LPLIPAL1A161pp | 1hdec9eg3p + H2O => H+ + glyc3p + hdcea | periplasm | - | - | -
ijo1366_ECOLI_1320_PLIPA1G161pp | H2O + pg161 => 2agpg161 + H+ + hdcea | periplasm | - | - | -
ijo1366_ECOLI_1319_PLIPA2G161pp | H2O + pg161 => 1agpg161 + H+ + hdcea | periplasm | - | - | -
ijo1366_ECOLI_1191_LPLIPAL1G161pp | 1agpg161 + H2O => H+ + g3pg + hdcea | periplasm | - | - | -
ijo1366_ECOLI_1225_CLPNH181pp | H2O + clpn181 => H+ + pa181 + pg181 | periplasm | - | - | -
ijo1366_ECOLI_1294_PAPA181pp | H2O + pa181 => 12dgr181 + Phosphate | periplasm | - | - | -
ijo1366_ECOLI_1295_PLIPA2A181pp | H2O + pa181 => 1odec11eg3p + H+ + ocdcea | periplasm | - | - | -
ijo1366_ECOLI_1197_LPLIPAL1A181pp | 1odec11eg3p + H2O => H+ + glyc3p + ocdcea | periplasm | - | - | -
ijo1366_ECOLI_1296_PLIPA1A181pp | H2O + pa181 => 2odec11eg3p + ocdcea | periplasm | - | - | -
ijo1366_ECOLI_1324_PLIPA1G181pp | H2O + pg181 => 2agpg181 + H+ + ocdcea | periplasm | - | - | -
ijo1366_ECOLI_1323_PLIPA2G181pp | H2O + pg181 => 1agpg181 + H+ + ocdcea | periplasm | - | - | -
ijo1366_ECOLI_1193_LPLIPAL1G181pp | 1agpg181 + H2O => H+ + g3pg + ocdcea | periplasm | - | - | -
ijo1366_ECOLI_1219_CLPNH120pp | H2O + clpn120 => H+ + pa120 + pg120 | periplasm | - | - | -
ijo1366_ECOLI_1277_PLIPA2A120pp | H2O + pa120 => 1ddecg3p + H+ + ddca | periplasm | - | - | -
ijo1366_ECOLI_1194_LPLIPAL1A120pp | 1ddecg3p + H2O => H+ + glyc3p + ddca | periplasm | - | - | -
ijo1366_ECOLI_1278_PLIPA1A120pp | H2O + pa120 => 2ddecg3p + ddca | periplasm | - | - | -
ijo1366_ECOLI_1276_PAPA120pp | H2O + pa120 => 12dgr120 + Phosphate | periplasm | - | - | -
ijo1366_ECOLI_1311_PLIPA2G120pp | H2O + pg120 => 1agpg120 + H+ + ddca | periplasm | - | - | -
ijo1366_ECOLI_1187_LPLIPAL1G120pp | 1agpg120 + H2O => H+ + ddca + g3pg | periplasm | - | - | -
ijo1366_ECOLI_1312_PLIPA1G120pp | H2O + pg120 => 2agpg120 + H+ + ddca | periplasm | - | - | -
ijo1366_ECOLI_1224_CLPNH180pp | H2O + clpn180 => H+ + pa180 + pg180 | periplasm | - | - | -
ijo1366_ECOLI_1292_PLIPA2A180pp | H2O + pa180 => 1odecg3p + H+ + ocdca | periplasm | - | - | -
ijo1366_ECOLI_1198_LPLIPAL1A180pp | 1odecg3p + H2O => H+ + glyc3p + ocdca | periplasm | - | - | -
ijo1366_ECOLI_1293_PLIPA1A180pp | H2O + pa180 => 2odecg3p + ocdca | periplasm | - | - | -
ijo1366_ECOLI_1291_PAPA180pp | H2O + pa180 => 12dgr180 + Phosphate | periplasm | - | - | -
ijo1366_ECOLI_1322_PLIPA1G180pp | H2O + pg180 => 2agpg180 + H+ + ocdca | periplasm | - | - | -
ijo1366_ECOLI_1321_PLIPA2G180pp | H2O + pg180 => 1agpg180 + H+ + ocdca | periplasm | - | - | -
ijo1366_ECOLI_1192_LPLIPAL1G180pp | 1agpg180 + H2O => H+ + ocdca + g3pg | periplasm | - | - | -
ijo1366_ECOLI_1221_CLPNH141pp | H2O + clpn141 => H+ + pa141 + pg141 | periplasm | - | - | -
ijo1366_ECOLI_1282_PAPA141pp | H2O + pa141 => 12dgr141 + Phosphate | periplasm | - | - | -
ijo1366_ECOLI_1283_PLIPA2A141pp | H2O + pa141 => 1tdec7eg3p + H+ + ttdcea | periplasm | - | - | -
ijo1366_ECOLI_1199_LPLIPAL1A141pp | 1tdec7eg3p + H2O => H+ + glyc3p + ttdcea | periplasm | - | - | -
ijo1366_ECOLI_1284_PLIPA1A141pp | H2O + pa141 => 2tdec7eg3p + ttdcea | periplasm | - | - | -
ijo1366_ECOLI_1316_PLIPA1G141pp | H2O + pg141 => 2agpg141 + H+ + ttdcea | periplasm | - | - | -
ijo1366_ECOLI_1315_PLIPA2G141pp | H2O + pg141 => 1agpg141 + H+ + ttdcea | periplasm | - | - | -
ijo1366_ECOLI_1189_LPLIPAL1G141pp | 1agpg141 + H2O => H+ + g3pg + ttdcea | periplasm | - | - | -
ijo1366_ECOLI_1220_CLPNH140pp | H2O + clpn140 => H+ + pa140 + pg140 | periplasm | - | - | -
ijo1366_ECOLI_1279_PAPA140pp | H2O + pa140 => 12dgr140 + Phosphate | periplasm | - | - | -
ijo1366_ECOLI_1281_PLIPA1A140pp | H2O + pa140 => 2tdecg3p + ttdca | periplasm | - | - | -
ijo1366_ECOLI_1280_PLIPA2A140pp | H2O + pa140 => 1tdecg3p + H+ + ttdca | periplasm | - | - | -
ijo1366_ECOLI_1200_LPLIPAL1A140pp | 1tdecg3p + H2O => H+ + glyc3p + ttdca | periplasm | - | - | -
ijo1366_ECOLI_1313_PLIPA2G140pp | H2O + pg140 => 1agpg140 + H+ + ttdca | periplasm | - | - | -
ijo1366_ECOLI_1188_LPLIPAL1G140pp | 1agpg140 + H2O => H+ + g3pg + ttdca | periplasm | - | - | -
ijo1366_ECOLI_1314_PLIPA1G140pp | H2O + pg140 => 2agpg140 + H+ + ttdca | periplasm | - | - | -
ijo1366_ECOLI_1275_TYROXDApp | H2O + O2 + tym => h2o2 + nh4 + 4hoxpacd | periplasm | - | - | -
ijo1366_ECOLI_1307_PLIPA2E180pp | H2O + pe180 => 1agpe180 + H+ + ocdca | periplasm | - | - | -
ijo1366_ECOLI_1185_LPLIPAL1E180pp | 1agpe180 + H2O => H+ + Glycerophosphoethanolamine + ocdca | periplasm | - | - | -
ijo1366_ECOLI_1244_GPDDA2pp | H2O + Glycerophosphoethanolamine => H+ + glyc3p + etha | periplasm | - | - | -
ijo1366_ECOLI_1217_ARGDCpp | arg-L + H+ => co2 + agm | periplasm | - | - | -
ijo1366_ECOLI_1299_PLIPA2E140pp | H2O + pe140 => 1agpe140 + H+ + ttdca | periplasm | - | - | -
ijo1366_ECOLI_1181_LPLIPAL1E140pp | 1agpe140 + H2O => H+ + Glycerophosphoethanolamine + ttdca | periplasm | - | - | -
ijo1366_ECOLI_1334_R5PPpp | H2O + r5p => Phosphate + rib-D | periplasm | - | - | -
ijo1366_ECOLI_1255_NTP3pp | H2O + gtp => Phosphate + gdp + H+ | periplasm | - | - | -
ijo1366_ECOLI_2083_LIPAHTex | h + hdca + lipa => h2o + halipa | extracellular space | - | - | -
ijo1366_ECOLI_1353_MCTP1App | murein5p5p => ala-D + murein5px4p | periplasm | - | - | -
ECOLI_1_Biomass | H2O [cytosol] + ATP [cytosol] + NAD [cytosol] + NADP [cytosol] + CoA [cytosol] + FAD [cytosol] + Pyridoxal phosphate [cytosol] + S-Adenosyl-L-methionine [cytosol] + Fe2+ [cytosol] + L-Glutamate [cytosol] + Heme [cytosol] + Manganese [cytosol] + Glycine [cytosol] + Zn2+ [cytosol] + L-Alanine [cytosol] + GTP [cytosol] + L-Lysine [cytosol] + L-Aspartate [cytosol] + Sulfate [cytosol] + L-Arginine [cytosol] + CTP [cytosol] + L-Glutamine [cytosol] + L-Serine [cytosol] + TPP [cytosol] + L-Methionine [cytosol] + UTP [cytosol] + Ca2+ [cytosol] + L-Tryptophan [cytosol] + L-Phenylalanine [cytosol] + L-Tyrosine [cytosol] + L-Cysteine [cytosol] + Tetrahydrofolate [cytosol] + C00115 [cytosol] + L-Leucine [cytosol] + dATP [cytosol] + L-Histidine [cytosol] + 5-10-Methylenetetrahydrofolate [cytosol] + L-Proline [cytosol] + L-Asparagine [cytosol] + Co2+ [cytosol] + L-Valine [cytosol] + L-Threonine [cytosol] + 10-Formyltetrahydrofolate [cytosol] + K+ [cytosol] + Riboflavin [cytosol] + dGTP [cytosol] + Mg [cytosol] + L-Isoleucine [cytosol] + dCTP [cytosol] + TTP [cytosol] + Siroheme [cytosol] + NH3 [cytosol] + C03543 [cytosol] + 2-Octaprenyl-6-hydroxyphenol [cytosol] + kdo2-lipid iva [extracellular space] + Molybdate [cytosol] + cu2 [cytosol] + fe3 [cytosol] + murein5px4p [periplasm] + Phosphatidylethanolamine (dihexadecanoyl, n-C16:0) [cytosol] + pe160 [periplasm] + Phosphatidylethanolamine (dihexadec-9enoyl, n-C16:1) [cytosol] + pe161 [periplasm] => ADP [cytosol] + Phosphate [cytosol] + PPi [cytosol] + H+ [cytosol] | several | - | - | -
ijo1366_ECOLI_1271_MLDCP1App | H2O + murein5px4p => alaala + murein3px4p | periplasm | - | - | -
ijo1366_ECOLI_1259_MDDEP2pp | H2O + murein3px4p => murein4p3p | periplasm | - | - | -
ijo1366_ECOLI_1350_MLTGY2pp | murein4p3p => anhgm3p + anhgm4p | periplasm | - | - | -
ijo1366_ECOLI_1214_AGM3PApp | H2O + anhgm3p => LalaDgluMdap + anhgm | periplasm | - | - | -
ijo1366_ECOLI_1216_AGM4PApp | H2O + anhgm4p => LalaDgluMdapDala + anhgm | periplasm | - | - | -
ijo1366_ECOLI_1346_4PCPpp | H2O + LalaDgluMdapDala => ala-D + LalaDgluMdap | periplasm | - | - | -
ijo1366_ECOLI_1215_AGM4PCPpp | H2O + anhgm4p => ala-D + anhgm3p | periplasm | - | - | -
ijo1366_ECOLI_1260_MLDCP2Bpp | H2O + murein4p3p => ala-D + murein3p3p | periplasm | - | - | -
ijo1366_ECOLI_1349_MLTGY3pp | murein3p3p => 2 anhgm3p | periplasm | - | - | -
ijo1366_ECOLI_1272_MDDEP3pp | H2O + murein5px4p => murein5p4p | periplasm | - | - | -
ijo1366_ECOLI_1265_MDDCP4pp | H2O + murein5p4p => ala-D + murein4p4p | periplasm | - | - | -
ijo1366_ECOLI_1351_MLTGY1pp | murein4p4p => 2 anhgm4p | periplasm | - | - | -
ijo1366_ECOLI_1261_MLDCP1Bpp | H2O + murein4p4p => ala-D + murein4p3p | periplasm | - | - | -
ijo1366_ECOLI_1270_MDDCP1pp | H2O + murein5px4p => ala-D + murein4px4p | periplasm | - | - | -
ijo1366_ECOLI_1262_MDDEP1pp | H2O + murein4px4p => murein4p4p | periplasm | - | - | -
ijo1366_BIOMASS_Ec_iJO1366_core_53p95M: E. coli biomass objective function (iJO1366) - core - with 53.95 GAM estimate | 2.6e-05 [2Fe-2S] iron-sulfur cluster [cytosol] + 0.00026 [4Fe-4S] iron-sulfur cluster [cytosol] + 48.6015 H2O [cytosol] + 54.1248 ATP [cytosol] + 0.001831 NAD [cytosol] + 0.000447 NADP [cytosol] + 0.000576 CoA [cytosol] + 0.000223 FAD [cytosol] + 0.000223 Pyridoxal phosphate [cytosol] + 0.000223 S-Adenosyl-L-methionine [cytosol] + 0.006715 Fe2+ [cytosol] + 0.26316 L-Glutamate [cytosol] + 0.000223 Heme [cytosol] + 0.000691 Manganese [cytosol] + 0.612638 Glycine [cytosol] + 0.000341 Zn2+ [cytosol] + 0.513689 L-Alanine [cytosol] + 0.215096 GTP [cytosol] + 0.343161 L-Lysine [cytosol] + 0.241055 L-Aspartate [cytosol] + 0.004338 Sulfate [cytosol] + 0.295792 L-Arginine [cytosol] + 0.133508 CTP [cytosol] + 0.26316 L-Glutamine [cytosol] + 0.215792 L-Serine [cytosol] + 0.000223 TPP [cytosol] + 0.153686 L-Methionine [cytosol] + 0.144104 UTP [cytosol] + 0.005205 Ca2+ [cytosol] + 0.056843 L-Tryptophan [cytosol] + 0.185265 L-Phenylalanine [cytosol] + 0.137896 L-Tyrosine [cytosol] + 0.09158 L-Cysteine [cytosol] + 0.000223 Tetrahydrofolate [cytosol] + 2e-06 btn [cytosol] + 0.450531 L-Leucine [cytosol] + 0.026166 dATP [cytosol] + 0.094738 L-Histidine [cytosol] + 0.000223 5-10-Methylenetetrahydrofolate [cytosol] + 0.221055 L-Proline [cytosol] + 0.241055 L-Asparagine [cytosol] + 2.5e-05 Co2+ [cytosol] + 0.423162 L-Valine [cytosol] + 0.253687 L-Threonine [cytosol] + 0.000223 10-Formyltetrahydrofolate [cytosol] + 0.195193 K+ [cytosol] + 0.000223 Riboflavin [cytosol] + 0.027017 dGTP [cytosol] + 0.000323 ni2 [cytosol] + 0.008675 Mg [cytosol] + 0.290529 L-Isoleucine [cytosol] + 0.027017 dCTP [cytosol] + 0.026166 TTP [cytosol] + 0.005205 cl [cytosol] + 0.000223 Siroheme [cytosol] + 0.013013 NH3 [cytosol] + 5.5e-05 udcpdp [cytosol] + 0.000223 2-Octaprenyl-6-hydroxyphenol [cytosol] + 0.019456 kdo2-lipid iva [extracellular space] + 7e-06 Molybdate [cytosol] + 0.000122 Bis-molybdopterin guanine dinucleotide [cytosol] + 0.000709 cu2 [cytosol] + 0.007808 fe3 [cytosol] + 0.013894 murein5px4p [periplasm] + 0.017868 Phosphatidylethanolamine (dihexadecanoyl, n-C16:0) [cytosol] + 0.045946 pe160 [periplasm] + 0.054154 Phosphatidylethanolamine (dihexadec-9enoyl, n-C16:1) [cytosol] + 0.02106 pe161 [periplasm] => 53.95 ADP [cytosol] + 53.9457 Phosphate [cytosol] + 0.773903 PPi [cytosol] + 53.95 H+ [cytosol] | several | - | - | -
ijo1366_ECOLI_1239_NTD1pp | H2O + dump => Phosphate + duri | periplasm | - | - | -
ijo1366_ECOLI_1179_AAMYLpp | 14glucan => malthx | periplasm | - | - | -
ijo1366_ECOLI_1298_PLIPA1E120pp | H2O + pe120 => 2agpe120 + H+ + ddca | periplasm | - | - | -
ECOLI_2080_FE3HOXexs | fe3 + fe3hox-un => fe3hox | extracellular space | - | - | -
ijo1366_ECOLI_1203_23PDE9pp | H2O + 23cgmp => H+ + 3gmp | periplasm | - | - | -
ijo1366_ECOLI_1207_3NTD9pp | H2O + 3gmp => Phosphate + gsn | periplasm | - | - | -
ijo1366_ECOLI_1337_TYRPpp | H2O + tyrp => Phosphate + tyr-L | periplasm | - | - | -
ijo1366_ECOLI_1246_GPDDA5pp | H2O + g3pi => H+ + glyc3p + inost | periplasm | - | - | -
ijo1366_ECOLI_1218_ASNNpp | H2O + asn-L => asp-L + nh4 | periplasm | - | - | -
ijo1366_ECOLI_1235_42A12BOOXpp | H2O + O2 + dopa => h2o2 + nh4 + 34dhpac | periplasm | - | - | -
ijo1366_ECOLI_1253_NTD9pp | H2O + gmp => Phosphate + gsn | periplasm | - | - | -
ijo1366_ECOLI_1202_23PDE4pp | H2O + 23ccmp => H+ + 3cmp | periplasm | - | - | -
ijo1366_ECOLI_1206_3NTD4pp | H2O + 3cmp => Phosphate + cytd | periplasm | - | - | -
ijo1366_ECOLI_1213_NTD7pp | H2O + amp => Phosphate + adn | periplasm | - | - | -
ijo1366_ECOLI_2078_CPGNexs | cpgn-un + fe3 => cpgn | extracellular space | - | - | -
ijo1366_ECOLI_1303_PLIPA2E160pp | H2O + pe160 => 1agpe160 + H+ + hdca | periplasm | - | - | -
ijo1366_ECOLI_1183_LPLIPAL1E160pp | 1agpe160 + H2O => H+ + hdca + Glycerophosphoethanolamine | periplasm | - | - | -
ijo1366_ECOLI_1340_UACGALPpp | H2O + udpacgal => 2 H+ + ump + acgal1p | periplasm | - | - | -
ijo1366_ECOLI_1344_NTD2pp | H2O + ump => Phosphate + uri | periplasm | - | - | -
ijo1366_ECOLI_1209_ACGAL1PPpp | H2O + acgal1p => Phosphate + acgal | periplasm | - | - | -
ijo1366_ECOLI_1267_MLDCP2App | H2O + murein5p5p => alaala + murein5p3p | periplasm | - | - | -
ijo1366_ECOLI_1264_MDDCP5pp | H2O + murein5p3p => ala-D + murein4p3p | periplasm | - | - | -
ijo1366_ECOLI_1348_PETNT181pp | lipa + pe181 => 12dgr181 + enlipa | periplasm | - | - | -
ijo1366_ECOLI_1204_23PDE2pp | H2O + 23cump => H+ + 3ump | periplasm | - | - | -
ijo1366_ECOLI_1208_3NTD2pp | H2O + 3ump => Phosphate + uri | periplasm | - | - | -
ijo1366_ECOLI_1254_GTHRDHpp | H2O + gthrd => glu-L + cgly | periplasm | - | - | -
ijo1366_ECOLI_1176_CU1Opp | O2 + 4 H+ + 4 cu => 2 H2O + 4 cu2 | periplasm | - | - | -
ijo1366_ECOLI_1266_MDDCP3pp | H2O + murein5p5p => ala-D + murein5p4p | periplasm | - | - | -
ijo1366_ECOLI_1335_PTHRpp | H2O + thrp => Phosphate + thr-L | periplasm | - | - | -
ijo1366_ECOLI_1234_NTD12pp | H2O + dimp => Phosphate + din | periplasm | - | - | -
ijo1366_ECOLI_1247_GPDDA3pp | H2O + g3ps => ser-L + H+ + glyc3p | periplasm | - | - | -
ijo1366_ECOLI_2079_FEENTERexs | enter + fe3 => feenter | extracellular space | - | - | -
ijo1366_ECOLI_1355_MCTP2App | murein5p5p5p => 2 ala-D + murein5px4px4p | periplasm | - | - | -
ijo1366_ECOLI_1273_MDDCP2pp | H2O + murein5px4px4p => ala-D + murein4px4px4p | periplasm | - | - | -
ijo1366_ECOLI_1263_MDDEP4pp | H2O + murein4px4px4p => murein4px4p4p | periplasm | - | - | -
ijo1366_ECOLI_1352_MLTGY4pp | murein4px4p4p => anhgm4p + murein4px4p | periplasm | - | - | -
ijo1366_ECOLI_1306_PLIPA1E161pp | H2O + pe161 => 2agpe161 + H+ + hdcea | periplasm | - | - | -
ijo1366_ECOLI_1226_NTD4pp | H2O + cmp => Phosphate + cytd | periplasm | - | - | -
ijo1366_ECOLI_1310_PLIPA1E181pp | H2O + pe181 => 2agpe181 + H+ + ocdcea | periplasm | - | - | -
ijo1366_ECOLI_1305_PLIPA2E161pp | H2O + pe161 => 1agpe161 + H+ + hdcea | periplasm | - | - | -
ijo1366_ECOLI_1184_LPLIPAL1E161pp | 1agpe161 + H2O => H+ + Glycerophosphoethanolamine + hdcea | periplasm | - | - | -
ijo1366_ECOLI_1178_PHYTSpp | 6 H2O + minohp => 6 Phosphate + inost | periplasm | - | - | -
ijo1366_ECOLI_1257_LACZpp | H2O + LACT => glc-D + gal | periplasm | - | - | -
ijo1366_ECOLI_1229_LA4NTpp | colipa + uLa4n => udcpp + acolipa | periplasm | - | - | -
ijo1366_ECOLI_1243_GPDDA1pp | H2O + g3pc => H+ + glyc3p + chol | periplasm | - | - | -
ijo1366_ECOLI_1342_UDPGALPpp | H2O + udpgal => 2 H+ + ump + gal1p | periplasm | - | - | -
ijo1366_ECOLI_1249_GAL1PPpp | H2O + gal1p => Phosphate + gal | periplasm | - | - | -
ijo1366_ECOLI_1330_PGPP180pp | H2O + pgp180 => Phosphate + pg180 | periplasm | - | - | -
ijo1366_ECOLI_1297_PLIPA2E120pp | H2O + pe120 => 1agpe120 + H+ + ddca | periplasm | - | - | -
ijo1366_ECOLI_1180_LPLIPAL1E120pp | 1agpe120 + H2O => H+ + Glycerophosphoethanolamine + ddca | periplasm | - | - | -
ijo1366_ECOLI_1248_GALM2pp | gal-bD => gal | periplasm | - | - | -
ijo1366_ECOLI_1300_PLIPA1E140pp | H2O + pe140 => 2agpe140 + H+ + ttdca | periplasm | - | - | -
ijo1366_ECOLI_1341_UDPGPpp | H2O + udpg => 2 H+ + g1p + ump | periplasm | - | - | -
ijo1366_ECOLI_1242_G1PPpp | H2O + g1p => Phosphate + glc-D | periplasm | - | - | -
ijo1366_ECOLI_1343_UGLCURPpp | H2O + udpglcur => 2 H+ + ump + glcur1p | periplasm | - | - | -
ijo1366_ECOLI_1250_GUR1PPpp | H2O + glcur1p => Phosphate + glcur | periplasm | - | - | -
ijo1366_ECOLI_1301_PLIPA2E141pp | H2O + pe141 => 1agpe141 + H+ + ttdcea | periplasm | - | - | -
ijo1366_ECOLI_1182_LPLIPAL1E141pp | 1agpe141 + H2O => H+ + Glycerophosphoethanolamine + ttdcea | periplasm | - | - | -
ijo1366_ECOLI_2077_LIPAHT2ex | h + hdca + colipa => h2o + hacolipa | extracellular space | - | - | -
ijo1366_ECOLI_1231_NTD6pp | H2O + dAMP => Phosphate + dad-2 | periplasm | - | - | -
ijo1366_ECOLI_1354_MCTP1Bpp | murein5p5p => alaala + murein5px3p | periplasm | - | - | -
ijo1366_ECOLI_1268_MLDCP3App | H2O + murein5px3p => alaala + murein3px3p | periplasm | - | - | -
ijo1366_ECOLI_1258_MLDEP1pp | H2O + murein3px3p => murein3p3p | periplasm | - | - | -
ijo1366_ECOLI_1269_MLDEP2pp | H2O + murein5px3p => murein5p3p | periplasm | - | - | -
ECOLI_2081_FECRMexs | fe3 + fecrm-un => fecrm | extracellular space | - | - | -
ijo1366_ECOLI_1331_PGPP181pp | H2O + pgp181 => Phosphate + pg181 | periplasm | - | - | -
ijo1366_ECOLI_1238_NTD5pp | H2O + dtmp => Phosphate + thymd | periplasm | - | - | -
ECOLI_1175_ECAP1pp | 2 unagamuf => H+ + C03543 + eca2und | periplasm | - | - | -
ECOLI_1339_UDCPDPpp | H2O + C03543 => Phosphate + H+ + udcpp | periplasm | - | - | -
ECOLI_1240_ECAP2pp | eca2und + unagamuf => H+ + C03543 + eca3und | periplasm | - | - | -
ECOLI_1241_ECAP3pp | eca3und + unagamuf => H+ + C03543 + eca4und | periplasm | - | - | -
ECOLI_1227_ECA4OALpp | colipa + eca4und => H+ + C03543 + eca4colipa | periplasm | - | - | -
ijo1366_ECA4OALpp: Enterobacterial common antigen (x4) O-antigen ligase (periplasm) | colipa + eca4und => H+ + eca4colipa + Undecaprenyl diphosphate; C04574 | periplasm | - | - | -
ijo1366_COLIPAKpp: Lipid A core kinase (periplasm) | colipa + Undecaprenyl diphosphate; C04574 => udcpp + Core oligosaccharide lipid A diphosphate | periplasm | - | - | -
ijo1366_UDCPDPpp: Undecaprenyl-diphosphatase (periplasm) | H2O + Undecaprenyl diphosphate; C04574 => Phosphate + H+ + udcpp | periplasm | - | - | -
ijo1366_ECAP3pp: Enterobacterial common antigen polymerase (periplasm) | eca3und + unagamuf => H+ + eca4und + Undecaprenyl diphosphate; C04574 | periplasm | - | - | -
ijo1366_ECAP2pp: Enterobacterial common antigen polymerase (periplasm) | eca2und + unagamuf => H+ + eca3und + Undecaprenyl diphosphate; C04574 | periplasm | - | - | -
ijo1366_ECOLI_1325_PGPP120pp | H2O + pgp120 => Phosphate + pg120 | periplasm | - | - | -
ijo1366_ECOLI_1309_PLIPA2E181pp | H2O + pe181 => 1agpe181 + H+ + ocdcea | periplasm | - | - | -
ijo1366_ECOLI_1186_LPLIPAL1E181pp | 1agpe181 + H2O => H+ + Glycerophosphoethanolamine + ocdcea | periplasm | - | - | -
ijo1366_ECOLI_1302_PLIPA1E141pp | H2O + pe141 => 2agpe141 + H+ + ttdcea | periplasm | - | - | -
ijo1366_ECOLI_1338_UACGAMPpp | H2O + uacgam => 2 H+ + ump + acgam1p | periplasm | - | - | -
ijo1366_ECOLI_1210_ACGAM1PPpp | H2O + acgam1p => Phosphate + acgam | periplasm | - | - | -
ijo1366_ECOLI_1336_TREHpp | H2O + tre => 2 glc-D | periplasm | - | - | -
ijo1366_ECOLI_1329_PGPP161pp | H2O + pgp161 => Phosphate + pg161 | periplasm | - | - | -
ijo1366_ECOLI_1201_23PDE7pp | H2O + 23camp => H+ + 3amp | periplasm | - | - | -
ijo1366_ECOLI_1205_3NTD7pp | H2O + 3amp => Phosphate + adn | periplasm | - | - | -
ijo1366_ECOLI_1256_NTD11pp | H2O + imp => Phosphate + ins | periplasm | - | - | -
ijo1366_ECOLI_1326_PGPP140pp | H2O + pgp140 => Phosphate + pg140 | periplasm | - | - | -
ijo1366_ECOLI_1328_PGPP160pp | H2O + pgp160 => Phosphate + pg160 | periplasm | - | - | -
ijo1366_ECOLI_1332_PPTHpp | H2O + ppt => Phosphate + h2 | periplasm | - | - | -
ECOLI_2076_ARBTNexs | arbtn + fe3 => arbtn | extracellular space | - | - | -
ijo1366_ECOLI_1333_PSP_Lpp | H2O + pser-L => Phosphate + ser-L | periplasm | - | - | -
ijo1366_ECOLI_1304_PLIPA1E160pp | H2O + pe160 => 2agpe160 + H+ + hdca | periplasm | - | - | -
ijo1366_ECOLI_1230_CYANSTpp | tsul + cyan => H+ + so3 + tcynt | periplasm | - | - | -
ijo1366_ECOLI_1327_PGPP141pp | H2O + pgp141 => Phosphate + pg141 | periplasm | - | - | -
ijo1366_ECOLI_1347_PETNT161pp | lipa + pe161 => 12dgr161 + enlipa | periplasm | - | - | -
ECOLI_2082_FEOXAMexs | fe3 + feoxam-un => feoxam | extracellular space | - | - | -
ijo1366_ECOLI_1345_NTD10pp | H2O + xmp => Phosphate + xtsn | periplasm | - | - | -
ijo1366_ARBTNexs: Aerobactin Fe-loading reaction (spontaneous) | arbtn + fe3 => Aerobactin | extracellular space | - | - | -
ijo1366_ECAP1pp: Enterobacterial common antigen polymerase (periplasm) | 2 unagamuf => H+ + eca2und + Undecaprenyl diphosphate; C04574 | periplasm | - | - | -
ijo1366_FE3HOXexs: Fe(III) hydroxamate Fe-loading reaction (spontaneaous) | fe3 + fe3hox-un => fe3hox | extracellular space | - | - | -
ijo1366_FECRMexs: Ferrichrome Fe(III)-loading reaction (spontaneous) | fe3 + fecrm-un => fecrm | extracellular space | - | - | -
ijo1366_FEOXAMexs: Ferroxamine Fe3-loading reaction (spontaneous) | fe3 + feoxam-un => feoxam | extracellular space | - | - | -
ijo1366_ECOLI_401_AMPN | H2O + AMP => ribose-5-phosphate + Adenine | cytosol | - | - | -
ijo1366_ECOLI_554_PRPPS | ATP + ribose-5-phosphate <=> AMP + H+ + PRPP | cytosol | - | - | -
ijo1366_ECOLI_1127_UPPRT | ura + PRPP => PPi + ump | cytosol | - | - | -
ijo1366_ECOLI_571_UMPK | ATP + ump <=> ADP + udp | cytosol | - | - | -
ijo1366_ECOLI_414_ANPRT | anth + PRPP => PPi + pran | cytosol | - | - | -
ijo1366_ECOLI_1125_PRAIi | pran => 2cpr5p | cytosol | - | - | -
ijo1366_ECOLI_125_IGPS | H+ + 2cpr5p => H2O + CO2 + 3ig3p | cytosol | - | - | -
ijo1366_ECOLI_218_TRPS1 | L-Serine + 3ig3p => H2O + L-Tryptophan + DL-Glyceraldehyde 3-phosphate | cytosol | - | - | -
ijo1366_ECOLI_1028_TRPAS2 | H2O + L-Tryptophan <=> Pyruvate + indole + NH3 | cytosol | - | - | -
ijo1366_ECOLI_131_DDPGALA | 2-Dehydro-3-deoxy-D-galactonate 6-phosphate <=> Pyruvate + DL-Glyceraldehyde 3-phosphate | cytosol | - | - | -
ijo1366_ECOLI_1064_LDH_D | NAD + lac-D <=> NADH + Pyruvate + H+ | cytosol | - | - | -
R00572: CTP:pyruvate O2-phosphotransferase | Pyruvate + CTP <=> Phosphoenolpyruvate + cdp | cytosol | - | - | -
ijo1366_ECOLI_1119_UAGCVT | uacgam + Phosphoenolpyruvate => Phosphate + uaccg | cytosol | - | - | -
ijo1366_ECOLI_419_KDOPS | H2O + Phosphoenolpyruvate + ara5p => Phosphate + kdo8p | cytosol | - | - | -
ijo1366_ECOLI_950_KDOPP | H2O + kdo8p => Phosphate + KDO | cytosol | - | - | -
ijo1366_ECOLI_650_KDOCT2 | CTP + KDO => PPi + ckdo | cytosol | - | - | -
ijo1366_ECOLI_626_MOAT2 | kdolipid4 + ckdo => CMP + H+ + kdo2lipid4 | cytosol | - | - | -
ijo1366_ECOLI_679_EDTXS1 | ddcaACP + kdo2lipid4 => ACP + kdo2lipid4L | cytosol | - | - | -
ijo1366_ECOLI_327_AACPS8 | ATP + ACP + Decanoate => PPi + AMP + Decanoyl-ACP | cytosol | - | - | -
ijo1366_ECOLI_668_FA100ACPHi | H2O + Decanoyl-ACP => H+ + ACP + Decanoate | cytosol | - | - | -
ijo1366_ECOLI_206_UAGAAT | uacgam + 3hmrsACP <=> ACP + u3aga | cytosol | - | - | -
ijo1366_ECOLI_329_AACPS3 | ATP + ACP + hdca => PPi + AMP + palmACP | cytosol | - | - | -
ijo1366_ACPPAT160: Acyl-(acyl carrier protein):phosphate acyltransferase (C16:0) | Phosphate + H+ + palmACP => ACP + Hexadecanoyl-phosphate (n-C16:0) | cytosol | - | - | -
ijo1366_ECOLI_336_MCOATA | Malonyl-CoA + ACP <=> CoA + Malonyl-acyl-carrierprotein- | cytosol | - | - | -
ijo1366_ECOLI_589_3OAS141 | H+ + Malonyl-acyl-carrierprotein- + Cis-dodec-5-enoyl-[acyl-carrier protein] (n-C12:1) => 3-oxo-cis-myristol-7-eoyl-[acyl-carrier protein] + CO2 + ACP | cytosol | - | - | -
ijo1366_ECOLI_223_3OAR141 | 3-oxo-cis-myristol-7-eoyl-[acyl-carrier protein] + NADPH + H+ => (R)-3-hydroxy-cis-myristol-7-eoyl-[acyl-carrier protein] + NADP | cytosol | - | - | -
ijo1366_ECOLI_190_3HAD141 | (R)-3-hydroxy-cis-myristol-7-eoyl-[acyl-carrier protein] => H2O + Trans-3-cis-7-myristoleoyl-[acyl-carrier protein] | cytosol | - | - | -
ijo1366_ECOLI_897_EAR141x | NADH + H+ + Trans-3-cis-7-myristoleoyl-[acyl-carrier protein] => NAD + Cis-tetradec-7-enoyl-[acyl-carrier protein] (n-C14:1) | cytosol | - | - | -
ijo1366_ECOLI_884_3OAS161 | H+ + Malonyl-acyl-carrierprotein- + Cis-tetradec-7-enoyl-[acyl-carrier protein] (n-C14:1) => 3-oxo-cis-palm-9-eoyl-[acyl-carrier protein] + CO2 + ACP | cytosol | - | - | -